Peptide metabolism in Streptococcus sobrinus TCI 16
Subsystem of AGORA2 Streptococcus sobrinus TCI 16, a genome-scale metabolic model of Streptococcus sobrinus TCI 16, version 2.01. It holds 18 reactions and 2 genes.

- L-alanyl-L-aspartate + H2O <-> L-alanine + L-aspartate in the cytosol. Hydrolysis of L-alanyl-L-aspartate (EC 3.4.11.23), encoded by IYY_RS0105400 or IYY_RS0106365.
- L-alanyl-L-glutamine + H2O <-> L-alanine + L-glutamine in the cytosol. Hydrolysis of L-alanyl-L-glutamine (EC 3.4.11.23), encoded by IYY_RS0105400 or IYY_RS0106365.
- L-alanyl-L-glutamate + H2O <-> L-alanine + L-glutamate in the cytosol. Hydrolysis of L-alanyl-L-glutamate (EC 3.4.11.23), encoded by IYY_RS0105400 or IYY_RS0106365.
- L-alanylglycine + H2O <-> L-alanine + Glycine in the cytosol. Hydrolysis of L-alanylglycine (EC 3.4.11.23), encoded by IYY_RS0105400 or IYY_RS0106365.
- L-alanyl-L-histidine + H2O <-> L-alanine + L-histidine in the cytosol. Hydrolysis of L-alanyl-L-histidine (EC 3.4.11.23), encoded by IYY_RS0105400 or IYY_RS0106365.
- L-alanyl-L-leucine + H2O <-> L-alanine + L-leucine in the cytosol. Hydrolysis of L-alanyl-L-leucine (EC 3.4.11.23), encoded by IYY_RS0105400 or IYY_RS0106365.
- L-alanyl-L-threonine + H2O <-> L-alanine + L-threonine in the cytosol. Hydrolysis of L-alanyl-L-threonine (EC 3.4.11.23), encoded by IYY_RS0105400 or IYY_RS0106365.
- H2O + L-methionyl-L-alanine <-> L-alanine + L-methionine in the cytosol. Hydrolysis of L-methionyl-L-alanine (EC 3.4.11.23), encoded by IYY_RS0105400 or IYY_RS0106365.
- Glycyl-L-methionine + H2O <-> Glycine + L-methionine in the cytosol. Hydrolysis of Glycyl-L-methionine (EC 3.4.11.23), encoded by IYY_RS0105400 or IYY_RS0106365.
- Glycyl-L-asparagine + H2O <-> L-asparagine + Glycine in the cytosol. Hydrolysis of Glycyl-L-asparagine (EC 3.4.11.23), encoded by IYY_RS0105400 or IYY_RS0106365.
- Glycyl-L-aspartate + H2O <-> L-aspartate + Glycine in the cytosol. Hydrolysis of Glycyl-L-aspartate (EC 3.4.11.23), encoded by IYY_RS0105400 or IYY_RS0106365.
- Glycyl-L-glutamine + H2O <-> L-glutamine + Glycine in the cytosol. Hydrolysis of Glycyl-L-glutamine (EC 3.4.11.23), encoded by IYY_RS0105400 or IYY_RS0106365.
- Glycyl-L-glutamate + H2O <-> L-glutamate + Glycine in the cytosol. Hydrolysis of Glycyl-L-glutamate (EC 3.4.11.23), encoded by IYY_RS0105400 or IYY_RS0106365.
- Glycylleucine + H2O <-> Glycine + L-leucine in the cytosol. Hydrolysis of Glycylleucine (EC 3.4.11.2), encoded by IYY_RS0105400 or IYY_RS0106365.
- Glycylphenylalanine + H2O <-> Glycine + L-phenylalanine in the cytosol. Hydrolysis of Glycylphenylalanine (EC 3.4.11.2), encoded by IYY_RS0105400 or IYY_RS0106365.
- Glycylproline + H2O <-> Glycine + L-proline in the cytosol. Hydrolysis of Prolylglycine (EC 3.4.13.18), encoded by IYY_RS0105400 or IYY_RS0106365.
- Glycyl-L-tyrosine + H2O <-> Glycine + L-tyrosine in the cytosol. Hydrolysis of Glycyl-L-tyrosine (EC 3.4.11.23), encoded by IYY_RS0105400 or IYY_RS0106365.
- Gly-Cys + H2O -> L-cysteine + Glycine in the cytosol. Gly-Cys aminopeptidase, encoded by IYY_RS0105400 or IYY_RS0106365.